Lactobacillus sp. UMNPBX6 (Tjmoutinho/Lactobacillus): Porphyrin and chlorophyll metabolism
Organism: Lactobacillus sp. UMNPBX6
24 reactions and 1 gene.
The model file names no subsystems; reactions are grouped by the subsystem or pathway that their identifiers have in BiGG, VMH, KEGG or MetaCyc, so a group may be only a fragment of its pathway.

- ATP + L-Glutamate + tRNA-Glu => PPi + AMP + H+ + L-Glutamyl-tRNA-Glu in the cytosol. L-Glutamate:tRNA(Glu) ligase (AMP-forming) (EC 6.1.1.17, 6.1.1.24), encoded by 2042041_._3_._peg_._1543.
- Heme + 2 H+ => Protoporphyrin + Fe2+ in the cytosol. protoheme ferro-lyase (protoporphyrin-forming) (EC 4.99.1.1), no gene assigned.
- 6 H2O + 2 Protoporphyrin => 3 O2 + 2 ProtoporphyrinogenIX in the cytosol. Protoporphyrinogen-IX:oxygen oxidoreductase (EC 1.3.3.4), no gene assigned.
- 2 H2O + 2 CO2 + ProtoporphyrinogenIX => O2 + 2 H+ + CoproporphyrinogenIII in the cytosol. Coproporphyrinogen:oxygen oxidoreductase(decarboxylating) (EC 1.3.3.3), no gene assigned.
- 4 CO2 + CoproporphyrinogenIII => 4 H+ + UroporphyrinogenIII in the cytosol. Uroporphyrinogen-III carboxy-lyase (EC 4.1.1.37), no gene assigned.
- 2 S-Adenosyl-L-methionine + UroporphyrinogenIII => 2 S-Adenosyl-homocysteine + H+ + Precorrin 2 in the cytosol. S-Adenosyl-L-methionine:uroporphyrin-III C-methyltransferase (EC 2.1.1.107), no gene assigned.
- S-Adenosyl-homocysteine + Cobalt-precorrin 4 => S-Adenosyl-L-methionine + Cobalt-precorrin 3 in the cytosol. precorrin-3B C17-methyltransferase (EC 2.1.1.131), no gene assigned.
- S-Adenosyl-homocysteine + H+ + Cobalt-precorrin 5 => S-Adenosyl-L-methionine + Cobalt-precorrin 4 in the cytosol. cobalt-precorrin-4 methyltransferase (EC 2.1.1.133), no gene assigned.
- NAD + Precorrin 2 => NADH + 2 H+ + Sirohydrochlorin in the cytosol. S-Adenosyl-L-methionine:uroporphyrin-III C-methyltransferase (EC 1.3.1.76), no gene assigned.
- Sirohydrochlorin + Fe2+ => 2 H+ + Siroheme in the cytosol. S-Adenosyl-L-methionine:uroporphyrin-III C-methyltransferase (EC 4.99.1.4), no gene assigned.
- NADP + Cobalt-precorrin 6B => NADPH + H+ + Cobalt-precorrin 6 in the cytosol. precorrin-6A reductase (EC 1.3.1.54), no gene assigned.
- 2 ADP + 2 Phosphate + 2 L-Glutamate + 2 H+ + Cob(II)yrinate diamide => 2 H2O + 2 ATP + 2 L-Glutamine + Cobyrinate in the cytosol. cobyrinate:L-glutamine amido-ligase (ADP-forming) (EC 6.3.5.11), no gene assigned.
- Cobyrinate => 2 H+ + Cobalt-precorrin 8 in the cytosol. precorrin-8X methylmutase (EC 5.4.1.2, 5.4.99.60), no gene assigned.
- ATP + H+ + Cobinamide => Triphosphate + Adenosyl cobinamide in the cytosol. ATP:cobinamide Cobeta-adenosyltransferase (EC 2.5.1.17), no gene assigned.
- Triphosphate + Adenosyl cobyrinate diamide => ATP + H+ + Cob(I)yrinate diamide in the cytosol. ATP:cob(I)yrinic acid-a,c-diamide Cobeta-adenosyltransferase (EC 2.5.1.17), no gene assigned.
- ADP + Phosphate + H+ + Adenosyl cobinamide => ATP + 1-Aminopropan-2-ol + Adenosylcobyric acid in the cytosol. adenosylcobyric acid:(R)-1-aminopropan-2-ol ligase (ADP-forming) (EC 6.3.1.10), no gene assigned.
- 4 ADP + 4 Phosphate + 4 L-Glutamate + 4 H+ + Adenosylcobyric acid => 4 H2O + 4 ATP + 4 L-Glutamine + Adenosyl cobyrinate diamide in the cytosol. adenosylcobyric acid synthase (glutamine-hydrolysing) (EC 6.3.5.10), no gene assigned.
- GTP + Adenosyl cobinamide => GDP + H+ + Adenosyl cobinamide phosphate in the cytosol. rxn04413 (EC 2.7.1.156), no gene assigned.
- GTP + Adenosyl cobinamide phosphate => PPi + H+ + Adenosylcobinamide-GDP in the cytosol. Adenosyl cobinamide phosphate guanyltransferase (EC 2.7.7.62), no gene assigned.
- alpha-Ribazole + Adenosylcobinamide-GDP => H+ + GMP + Calomide in the cytosol. Adenosylcobalamin 5'-phosphate synthase (EC 2.7.8.26), no gene assigned.
- 2 H+ + Cobalt-precorrin 2 => Co2+ + Sirohydrochlorin in the cytosol. sirohydrochlorin cobalt-lyase (EC 4.99.1.3), no gene assigned.
- Nicotinate ribonucleotide + Dimethylbenzimidazole => H+ + Niacin + alpha-Ribazole 5'-phosphate in the cytosol. Nicotinate-nucleotide:dimethylbenzimidazole phospho-D-ribosyltransferase (EC 2.4.2.21), no gene assigned.
- H2O + alpha-Ribazole 5'-phosphate => Phosphate + alpha-Ribazole in the cytosol. alpha-ribazole 5-phosphate phosphatase (EC 3.1.3.73), no gene assigned.
- 2 H2O + 4 fe3 => O2 + 4 H+ + 4 Fe2+ in the cytosol. Fe(II):oxygen oxidoreductase (EC 1.16.3.1), no gene assigned.